Cysteine Metabolism in an organism or community that the file does not name
Subsystem of gapfilled (petemeng/metagenomics-best-practices), a genome-scale metabolic model of an organism or community that the file does not name. It holds 8 reactions and 11 genes.
The model file names no subsystems; reactions are grouped by the subsystem or pathway that their identifiers have in BiGG, VMH, KEGG or MetaCyc, so a group may be only a fragment of its pathway.

- Cys Gly + H2O → L-Cysteine + Glycine in the cytosol. Alanyl aminopeptidase (cys-gly) (EC 3.4.11.1, 3.4.11.2, 3.4.11.23, 3.4.13.-, 3.4.13.18), encoded by SGB_016__k141_10582_19 or SGB_016__k141_4206_23. Rhea 28783, 28784; KEGG R00899; MetaNetX MNXR95828.
- ATP + GTP + H2O + Sulfate → Adenosine 5'-phosphosulfate + GDP + Phosphate + Diphosphate in the cytosol. Sulfate adenyltransferase (EC 2.7.7.4), encoded by SGB_016__k141_39106_45. MetaNetX MNXR104241.
- Adenosine 5'-phosphosulfate + ATP → ADP + H+ + 3'-Phosphoadenylyl sulfate in the cytosol. Adenylyl-sulfate kinase (EC 2.7.1.25), encoded by SGB_016__k141_39106_44 or (SGB_016__k141_39106_44 and SGB_016__k141_39106_45). Rhea 24152, 24153; KEGG R00509; MetaNetX MNXR95159.
- 3'-Phosphoadenylyl sulfate + Reduced thioredoxin → 2 H+ + Adenosine 3',5'-bisphosphate + Sulfite + Oxidized thioredoxin in the cytosol. Phosphoadenylyl-sulfate reductase (thioredoxin) (EC 1.8.4.8), encoded by SGB_016__k141_25469_28 or SGB_016__k141_42489_42. KEGG R02021; MetaNetX MNXR102376.
- 5 H+ + 3 NADPH + Sulfite → 3 H2O + Hydrogen sulfide + 3 NADP+ in the cytosol. Sulfite reductase (NADPH2) (EC 1.8.1.2), encoded by SGB_016__k141_39106_42 and SGB_016__k141_39106_50. Rhea 13801, 13802; KEGG R00858; MetaNetX MNXR104650.
- O-Acetyl-L-serine + Hydrogen sulfide → Acetate + L-Cysteine + H+ in the cytosol. Cysteine synthase (EC 2.5.1.47, 2.5.1.65), encoded by SGB_016__k141_13268_40 or SGB_016__k141_42489_32. Rhea 14829, 14830; KEGG R00897; MetaNetX MNXR97007.
- Acetyl-CoA + L-Serine ⇌ O-Acetyl-L-serine + CoA in the cytosol. Serine O-acetyltransferase (EC 2.3.1.30), encoded by SGB_016__k141_6940_6. Rhea 24560, 24561; KEGG R00586; MetaNetX MNXR104275.
- O-Acetyl-L-serine + Reduced thioredoxin + Thiosulfate → Acetate + L-Cysteine + H+ + Sulfite + Oxidized thioredoxin in the cytosol. Cysteine synthase  Thiosulfate (EC 2.5.1.47, 2.5.1.49, 4.2.99.8), no gene assigned. KEGG R04859; MetaNetX MNXR95636.